Quorum sensing - Mesomycoplasma hyopneumoniae 7448
KEGG pathway mhp02024
Organism: Mesomycoplasma hyopneumoniae 7448 (Prokaryotes > Bacteria > Mycoplasmatota > Mesomycoplasma)
The steps and any description are KEGG's general ones. This genome's genes are matched to them by orthology.
Only part of this genome's gene assignments is listed here.
Class: Cellular Processes > Cellular community - prokaryotes

Genes
  secA (MHP7448_0086): preprotein translocase subunit SecA [K03070; EC 7.4.2.8]
  MHP7448_0680: hypothetical protein [K03075]
  secY (MHP7448_0175): preprotein translocase subunit SecY [K03076]
  ffh (MHP7448_0057): signal recognition particle subunit SRP54 [K03106; EC 3.6.5.4]
  ftsY (MHP7448_0008): fused signal recognition particle receptor [K03110]
  oppF-1 (MHP7448_0215): oligopeptide transport system ATP-binding protein [K10823]
  oppF (MHP7448_0501): oligopeptide transport system ATP-binding protein [K10823]
  secD (MHP7448_0241): SecD/SecF fusion protein [K12257]
  oppB-1 (MHP7448_0212): oligopeptide transport system permease protein [K15581]
  oppB (MHP7448_0504): oligopeptide transport system permease protein [K15581]
  oppC-1 (MHP7448_0213): oligopeptide transport system permease protein [K15582]
  oppC (MHP7448_0503): oligopeptide transport system permease protein [K15582]
  oppD (MHP7448_0214): oligopeptide transport system ATP-binding protein [K15583]
  oppD-1 (MHP7448_0502): oligopeptide transport system ATP-binding protein [K15583]
